N-Glycan biosynthesis in Saccharomyces cerevisiae S288C
Subsystem of The Consensus Genome-Scale Metabolic Model of Yeast (ankueken/concordant_complexes), a genome-scale metabolic model of Saccharomyces cerevisiae S288C. It holds 3 reactions and 3 genes.

1. beta-1,4 mannosyltransferase (r_0228)
   GDP-alpha-D-mannose + N,N'-diacetylchitobiosyldiphosphodolichol => beta-D-mannosyldiacetylchitobiosyldiphosphodolichol + GDP + H+  (cytoplasm)
   Genes: ALG1 [YBR110W]
   Note: NOTES: model.S(601,205) curated (PR #222)

2. dolichol kinase (r_0360)
   CTP + dolichol + H+ => CDP + dolichyl phosphate  (cytoplasm)
   Genes: SEC59 [YMR013C]
   Note: NOTES: model.S(601,317) curated (PR #222)

3. dolichyl-phosphate D-mannosyltransferase (r_0361)
   dolichyl phosphate [cytoplasm] + GDP-alpha-D-mannose [cytoplasm] => dolichyl D-mannosyl phosphate [endoplasmic reticulum] + GDP [cytoplasm] + H+ [cytoplasm]
   Genes: DPM1 [YPR183W]
   Note: NOTES: model.S(601,318) curated (PR #222)

Genes: ALG1, SEC59, DPM1